Organism: Saccharomyces cerevisiae
Category: Metabolite Pathway / Metabolic

Summary:
The biosynthesis of cardiolipin (CL) begins in the endoplasmic reticulum. Glycerone phosphate interacts with an NADPH resulting in the release of NADP and glycerol 3-phosphate. Glycerol 3-phosphate reacts with glycerol-3-phosphate O-acyltransferase resulting in the release of 1-acyl-sn-glycerol 3-phosphate (lysophosphatidic acid or LysoPA). The resulting compound reacts with an acyl-CoA via lysophosphatidate acyltransferase, resulting in the release of a phosphatidic acid (PA or 1,2-diacyl-sn-glycerol 3-phosphate). Phosphatidic acid is transported to the mitochondrial outer membrane. Once in, it gets transported into the mitochondrial inner membrane. The phosphatidic acid reacts with cytidine triphosphate through a phosphatidate cytidyltransferase resulting in the release of a CDP-diacylglycerol (CDP-DG). The resulting compound reacts with a glycerol 3-phosphate through a CDP-diacylglycerol-glycerol-3-phosphate 3-phosphatidyltransferase resulting in the release of cytidine monophosphate and phosphatidylglycerophosphate (PGP). PGP reacts with phosphatidylglycerophosphatase GEP4 resulting in the release of phosphatidylglycerol (PG). PG reacts with a CDP-DG through a cardiolipin synthase resulting in the release of CL and cytidine monophosphate. Cardiolipin remodelling begins with the removal of an acyl chain to form 1-monolysocardiolipin (1-MLCL) via the lipase Cld1p. This is followed by the enzyme Taz1p transferring an acyl chain from a phospholipid (e.g. phosphatidylcholine) to reform cardiolipin.

Proteins:
Glycerol-3-phosphate O-acyltransferase 2 (GPT2, P36148); Glycerol-3-phosphate O-acyltransferase 1 (SCT1, P32784); acyl-CoA:lyso-phospholipid acyltransferase (ALE1, Q08548); Probable 1-acyl-sn-glycerol-3-phosphate acyltransferase (SLC1, P33333); Lipase 4 (TGL4, P36165); Lysophosphatidic acid:oleoyl-CoA acyltransferase 1 (LOA1, Q06508); Lipase 5 (TGL5, Q12043); CDP-diacylglycerol--glycerol-3-phosphate 3-phosphatidyltransferase (PGS1, P25578); Phosphatidate cytidylyltransferase, mitochondrial (TAM41, P53230); Phosphatidylglycerophosphatase GEP4, mitochondrial (GEP4, P38812); Protein UPS1, mitochondrial (UPS1, Q05776); Mitochondrial distribution and morphology protein 34 (MDM34, P53083); Phosphatidate cytidylyltransferase (CDS1, P38221); Mitochondrial distribution and morphology protein 35 (MDM35, O60200); Maintenance of mitochondrial morphology protein 1 (MMM1, P41800); Mitochondrial distribution and morphology protein 10 (MDM10, P18409); Mitochondrial distribution and morphology protein 12 (MDM12, Q92328); Cardiolipin synthase (CMP-forming) (CRD1, Q07560); lipase Cldp1 (CENPK1137D_3078, N1P9W4); transacylase Taz1p (CENPK1137D_1833, N1NWI7)

Metabolites:
(2E)-Hexadecenoyl-CoA; 1-MLCL(0:0/16:0/16:0/16:0); 1-palmitoylglycerol 3-phosphate; 2-MLCL(16:0/16:0/16:0/0:0); CDP-DG(14:1(9Z)/14:1(9Z)); CDP-DG(18:1(9Z)/26:1(9Z)); CL(14:1(9Z)/14:1(9Z)/18:1(9Z)/26:1(9Z)); Coenzyme A; Cytidine monophosphate; Cytidine triphosphate; Glycerol 3-phosphate; Glycerone phosphate; Hydrogen Ion; NADP; NADPH; PA(14:1(9Z)/14:1(9Z)); PG(16:0/16:0); PGP(16:0/16:0); Palmityl-CoA; Phosphate; Pyrophosphate; Water

Steps:
1. Hydrogen Ion + Glycerone phosphate + NADPH => NADP + Glycerol 3-phosphate
2. (2E)-Hexadecenoyl-CoA + Glycerol 3-phosphate => Coenzyme A + 1-palmitoylglycerol 3-phosphate; catalysed by Glycerol-3-phosphate O-acyltransferase (GPT2, SCT1)
3. Palmityl-CoA + 1-palmitoylglycerol 3-phosphate => Coenzyme A + PA(14:1(9Z)/14:1(9Z)); catalysed by oleoyl-CoA: lysophosphatidate acyltransferase (LOA1, ALE1, TGL4, SLC1, TGL5)
4. Transport: PA(14:1(9Z)/14:1(9Z)) [Mitochondrial Outer Membrane] => PA(14:1(9Z)/14:1(9Z)) [Inner Membrane]; transporter: Ups1/Mdm35p heterodimer (UPS1, MDM35)
5. Transport: PA(14:1(9Z)/14:1(9Z)) [Endoplasmic Reticulum] => PA(14:1(9Z)/14:1(9Z)) [Mitochondrial Outer Membrane]; transporter: ERMES COMPLEX (MMM1, MDM12, MDM10, MDM34)
6. Cytidine triphosphate + Hydrogen Ion + PA(14:1(9Z)/14:1(9Z)) => CDP-DG(14:1(9Z)/14:1(9Z)) + Pyrophosphate; catalysed by Phosphatidate cytidylyltransferase (CDS1, TAM41); EC 2.7.7.41
7. CDP-DG(14:1(9Z)/14:1(9Z)) + Glycerol 3-phosphate => Cytidine monophosphate + PGP(16:0/16:0) + Hydrogen Ion; catalysed by CDP-diacylglycerol--glycerol-3-phosphate 3-phosphatidyltransferase (PGS1); EC 2.7.8.5
8. Water + PGP(16:0/16:0) => PG(16:0/16:0) + Phosphate; catalysed by Phosphatidylglycerophosphatase GEP4, mitochondrial (GEP4); EC 3.1.3.27
9. CDP-DG(18:1(9Z)/26:1(9Z)) + PG(16:0/16:0) => Cytidine monophosphate + Hydrogen Ion + CL(14:1(9Z)/14:1(9Z)/18:1(9Z)/26:1(9Z)); catalysed by Cardiolipin synthase (CMP-forming) (CRD1); EC 2.7.8.41
10. CL(14:1(9Z)/14:1(9Z)/18:1(9Z)/26:1(9Z)) => CL(14:1(9Z)/14:1(9Z)/18:1(9Z)/26:1(9Z)) (the change is not specified)
11. CL(14:1(9Z)/14:1(9Z)/18:1(9Z)/26:1(9Z)) => 1-MLCL(0:0/16:0/16:0/16:0); catalysed by lipase Cldp1 (CENPK1137D_3078)
12. 1-MLCL(0:0/16:0/16:0/16:0) => 2-MLCL(16:0/16:0/16:0/0:0)
13. 2-MLCL(16:0/16:0/16:0/0:0) => 2-MLCL(16:0/16:0/16:0/0:0) (the change is not specified)
14. 2-MLCL(16:0/16:0/16:0/0:0) => CL(14:1(9Z)/14:1(9Z)/18:1(9Z)/26:1(9Z)); catalysed by transacylase Taz1p (CENPK1137D_1833)

References:
PMID 8196651, PMID 7961476, PMID 15210723, PMID 7476212, PMID 8789261, PMID 9169874, PMID 11544256, PMID 8196765, PMID 24374639, PMID 7608137, PMID 1332308, PMID 8972579, PMID 8203164

Pathway: Cardiolipin Biosynthesis CL(14:1(9Z)/14:1(9Z)/18:1(9Z)/26:1(9Z)) (SMP0009824, PW010682)